One subsystem of AGORA2 Bacillus cereus str Schrouff, a genome-scale metabolic model of Bacillus cereus str Schrouff, version 2.01: 10 reactions and 16 genes.

1. glutamate-1-semialdehyde aminotransferase, EC 5.4.3.8
   L-Glutamate 1-semialdehyde <-> 5-Amino-4-oxopentanoate  (cytosol)
   Genes: IAW_RS27785 or IAW_RS02150

2. Porphobilinogen Synthase, EC 4.2.1.24
   2 5-Amino-4-oxopentanoate -> 2 H2O + H+ + Porphobilinogen  (cytosol)
   Genes: IAW_RS02145

3. Hydroxymethylbilane Synthase, EC 2.5.1.61, 4.3.1.8
   H2O + 4 Porphobilinogen -> Hydroxymethylbilane + 4 Ammonium  (cytosol)
   Genes: IAW_RS02135

4. Uroporphyrinogen-Iii Synthase, EC 4.2.1.75
   Hydroxymethylbilane -> H2O + Uroporphyrinogen III  (cytosol)
   Genes: (IAW_RS02140 or IAW_RS14090 or WP_000992324.1) or (IAW_RS13325 or WP_000598120.1)

5. Uroporphyrinogen Decarboxylase (Uroporphyrinogen Iii), EC 4.1.1.37
   4 H+ + Uroporphyrinogen III -> 4 CO2 + Coproporphyrinogen III  (cytosol)
   Genes: IAW_RS18880

6. Coproporphyrinogen Oxidase (O2 Required), EC 1.3.3.3
   Coproporphyrinogen III + 2 H+ + O2 -> 2 CO2 + 2 H2O + Protoporphyrinogen IX  (cytosol)
   Genes: IAW_RS02870

7. protoporphyrin hydrolase, EC 1.3.3.4
   3 O2 + 2 Protoporphyrinogen IX -> 6 H2O + 2 Protoporphyrin  (cytosol)
   Genes: IAW_RS13040 or IAW_RS18870

8. Ferrochelatase, Cytosol
   Fe2+ + Protoporphyrin -> 2 H+ + Protoheme  (cytosol)
   Genes: IAW_RS18875 or IAW_RS18550

9. Heme O synthase, EC 2.5.1.-
   Farnesyl diphosphate + H2O + Protoheme -> Heme O + Diphosphate  (cytosol)
   Genes: IAW_RS04715

10. uroporphyrinogen decarboxylase (uroporphyrinogen I), EC 4.1.1.37
   UroporphyrinogenI + 4 H+ -> 4 CO2 + Coproporphyrinogen I  (cytosol)
   Genes: IAW_RS18880

Subsystem: Heme synthesis